AGORA 1.03 Roseomonas mucosa ATCC BAA-692: Cell wall biosynthesis
Organism: Roseomonas mucosa ATCC BAA-692
46 reactions and 26 genes.

reaction | equation | compartment | EC | gene rule | PMID
CDPEAS: R07384 | CMP + 2 H+ + Plasmenylethanolamine ⇌ 1-Alkenyl-2-acylglycerol + CDP-ethanolamine(1-) | cytosol | - | g.242544.CDS.2846 | -
ETHAAL: Ethanolamine ammonia-lyase | Ethanolamine → acetaldehyde + Ammonium | cytosol | 4.3.1.7 | g.242544.CDS.2547 or g.242544.CDS.2219 or g.242544.CDS.553 | -
ETHAP: Ethanolamine phosphorylase | Ethanolamine + phosphate → (2-Aminoethyl)phosphonate + Hydrogen peroxide | cytosol | - | g.242544.CDS.1041 | -
G1PACT: glucosamine-1-phosphate N-acetyltransferase | Acetyl-CoA + D-Glucosamine 1-phosphate → N-Acetyl-D-glucosamine 1-phosphate + CoA + H+ | cytosol | 2.3.1.157, 2.3.1.4 | g.242544.CDS.2599 and g.242544.CDS.2599 | -
GLNSP1: glutamine synthetase (uaaAgld) | ATP + Ammonium + Undecaprenyl-diphospho-N-acetylmuramoyl-(N-acetylglucosamine)-L-alanyl-D-glutamyl-L-lysyl-D-alanyl-D-alanine → ADP + H+ + phosphate + Undecaprenyl-diphospho-N-acetylmuramoyl-(N-acetylglucosamine)-L-alanyl-D-glutaminyl-L-lysyl-D-alanyl-D-alanine | cytosol | 6.3.1.2 | g.242544.CDS.2372 | -
HDG3PACT: Hexadecanoyl(palmitoyl)-glycerol-3-phosphate O-acyltransferase | Glycerol 3-phosphate + fa6coa,Iso-C16:0 CoA Isohexadecanoyl-CoA ⇌ 1-hexadecanoyl-sn-glycerol 3-phosphate + CoA | cytosol | - | g.242544.CDS.1834 and g.242544.CDS.1888 | -
PGAMT: phosphoglucosamine mutase | D-Glucosamine 1-phosphate ⇌ D-Glucosamine 6-phosphate | cytosol | 5.4.2.10 | g.242544.CDS.726 | -
PGPGT: Polyglycerol-phosphate alpha-glucosyltransferase | Prenol-45n teichoic acid + 45 UDPglucose ⇌ 45 H+ + Prenol-45n teichoic acid-glucose substituted + 45 UDP | cytosol | - | g.242544.CDS.1500 | -
SGAT: Stearoyl-glycerol-3-phosphate O-acyltransferase | Glycerol 3-phosphate + Stearoyl-CoA (n-C18:0CoA) → 1-octadecanoyl-sn-glycerol 3-phosphate + CoA | cytosol | - | g.242544.CDS.1888 and g.242544.CDS.1834 | -
TDG3PACT: Tetradecanoyl-CoA(myristoyl)-glycerol-3-phosphate O-acyltransferase | Glycerol 3-phosphate + Tetradecanoyl-CoA (n-C14:0CoA) ⇌ 1-tetradecanoyl-sn-glycerol 3-phosphate + CoA | cytosol | - | g.242544.CDS.1834 and g.242544.CDS.1888 | -
TDPAGTA: dTDP-4-amino-4,6-dideoxy-D-glucose transaminase | dTDP-4-dehydro-6-deoxy-alpha-D-glucose(2-) + L-glutamate(1-) → 2-Oxoglutarate + dTDP-4-amino-4,6-dideoxy-D-galactose | cytosol | 2.6.1.59 | g.242544.CDS.917 | -
TDPDRE: DTDP-4-Dehydrorhamnose 3, 5-Epimerase | dTDP-4-dehydro-6-deoxy-alpha-D-glucose(2-) → dTDP-4-dehydro-6-deoxy-L-mannose(2-) | cytosol | 5.1.3.13 | g.242544.CDS.3113 | -
TECA2S140: Myristoyl-lipoteichoic acid synthesis n=24 linked glucose substituted | Myristoyllipoteichoic acid (n=24), linked, unsubstituted + 24 UDPglucose ⇌ 24 H+ + Myristoyllipoteichoic acid (n=24), linked, glucose substituted + 24 UDP | cytosol | - | g.242544.CDS.1500 | -
TECA2S160: Palmitoyl-lipoteichoic acid synthesis n=24 linked glucose substituted | Palmitoyllipoteichoic acid (n=24), linked, unsubstituted + 24 UDPglucose ⇌ 24 H+ + Palmitoyllipoteichoic acid (n=24), linked, glucose substituted + 24 UDP | cytosol | - | g.242544.CDS.1500 | -
TECA2S180: Stearoyl-lipoteichoic acsd synthesis n=24 linked glucose substituted | Stearoyllipoteichoic acid (n=24), linked, unsubstituted + 24 UDPglucose ⇌ 24 H+ + Stearoyllipoteichoic acid (n=24), linked, glucose substituted + 24 UDP | cytosol | - | g.242544.CDS.1500 | -
TECA2SAI15: Anteisopentadecanoyl-lipoteichoic acid synthesis n=24 linked glucose substituted | Anteisopentadecanoyllipoteichoic acid (n=24), linked, unsubstituted + 24 UDPglucose ⇌ Anteisopentadecanoyllipoteichoic acid (n=24), linked, glucose substituted + 24 H+ + 24 UDP | cytosol | - | g.242544.CDS.1500 | -
TECA2SAI17: Anteisoheptadecanoyl-lipoteichoic acid synthesis n=24 linked glucose substituted | Anteisoheptadecanoyllipoteichoic acid (n=24), linked, unsubstituted + 24 UDPglucose ⇌ Anteisoheptadecanoyllipoteichoic acid (n=24), linked, glucose substituted + 24 H+ + 24 UDP | cytosol | - | g.242544.CDS.1500 | -
TECA2SI14: Isotetradecanoyl-lipoteichoic acid synthesis n=24 linked glucose substituted | Isotetradecanoyllipoteichoic acid (n=24), linked, unsubstituted + 24 UDPglucose ⇌ 24 H+ + Isotetradecanoyllipoteichoic acid (n=24), linked, glucose substituted + 24 UDP | cytosol | - | g.242544.CDS.1500 | -
TECA2SI15: Isopentadecanoyl-lipoteichoic acid synthesis n=24 linked glucose substituted | Isopentadecanoyllipoteichoic acid (n=24), linked, unsubstituted + 24 UDPglucose ⇌ 24 H+ + Isopentadecanoyllipoteichoic acid (n=24), linked, glucose substituted + 24 UDP | cytosol | - | g.242544.CDS.1500 | -
TECA2SI16: Isohexadecanoyl-lipoteichoic acid synthesis n=24 linked glucose substituted | Isohexadecanoyllipoteichoic acid (n=24), linked, unsubstituted + 24 UDPglucose ⇌ 24 H+ + Isohexadecanoyllipoteichoic acid (n=24), linked, glucose substituted + 24 UDP | cytosol | - | g.242544.CDS.1500 | -
TECA2SI17: Isoheptadecanoyl-lipoteichoic acid synthesis n=24 linked glucose substituted | Isoheptadecanoyllipoteichoic acid (n=24), linked, unsubstituted + 24 UDPglucose ⇌ 24 H+ + Isoheptadecanoyllipoteichoic acid (n=24), linked, glucose substituted + 24 UDP | cytosol | - | g.242544.CDS.1500 | -
TECA5S140: myristoyl-lipoteichoic acid synthesis (n=24), linked, N-acetylglucosamine substituted | Myristoyllipoteichoic acid (n=24), linked, unsubstituted + 24 UDP-N-acetyl-alpha-D-glucosamine(2-) ⇌ 24 H+ + Myristoyllipoteichoic acid (n=24), linked, N-acetyl-D-glucosamine + 24 UDP | cytosol | - | g.242544.CDS.424 | -
TECA5S160: palmitoyl-lipoteichoic acid synthesis (n=24), linked, N-acetylglucosamine substituted | Palmitoyllipoteichoic acid (n=24), linked, unsubstituted + 24 UDP-N-acetyl-alpha-D-glucosamine(2-) ⇌ 24 H+ + Palmitoyllipoteichoic acid (n=24), linked, N-acetyl-D-glucosamine + 24 UDP | cytosol | - | g.242544.CDS.424 | -
TECA5S180: stearoyl-lipoteichoic acid synthesis (n=24), linked, N-acetylglucosamine substituted | Stearoyllipoteichoic acid (n=24), linked, unsubstituted + 24 UDP-N-acetyl-alpha-D-glucosamine(2-) ⇌ 24 H+ + Stearoyllipoteichoic acid (n=24), linked, N-acetyl-D-glucosamine + 24 UDP | cytosol | - | g.242544.CDS.424 | -
TECA5SAI15: anteisopentadecanoyl-lipoteichoic acid synthesis (n=24), linked, N-acetylglucosamine substituted | Anteisopentadecanoyllipoteichoic acid (n=24), linked, unsubstituted + 24 UDP-N-acetyl-alpha-D-glucosamine(2-) ⇌ Anteisopentadecanoyllipoteichoic acid (n=24), linked, N-acetyl-D-glucosamine + 24 H+ + 24 UDP | cytosol | - | g.242544.CDS.424 | -
TECA5SAI17: anteisoheptadecanoyl-lipoteichoic acid synthesis (n=24), linked, N-acetylglucosamine substituted | Anteisoheptadecanoyllipoteichoic acid (n=24), linked, unsubstituted + 24 UDP-N-acetyl-alpha-D-glucosamine(2-) ⇌ Anteisoheptadecanoyllipoteichoic acid (n=24), linked, N-acetyl-D-glucosamine + 24 H+ + 24 UDP | cytosol | - | g.242544.CDS.424 | -
TECA5SI14: isotetradecanoyl-lipoteichoic acid synthesis (n=24), linked, N-acetylglucosamine substituted | Isotetradecanoyllipoteichoic acid (n=24), linked, unsubstituted + 24 UDP-N-acetyl-alpha-D-glucosamine(2-) ⇌ 24 H+ + Isotetradecanoyllipoteichoic acid (n=24), linked, N-acetyl-D-glucosamine + 24 UDP | cytosol | - | g.242544.CDS.424 | -
TECA5SI15: isopentadecanoyl-lipoteichoic acid synthesis (n=24), linked, N-acetylglucosamine substituted | Isopentadecanoyllipoteichoic acid (n=24), linked, unsubstituted + 24 UDP-N-acetyl-alpha-D-glucosamine(2-) ⇌ 24 H+ + Isopentadecanoyllipoteichoic acid (n=24), linked, N-acetyl-D-glucosamine + 24 UDP | cytosol | - | g.242544.CDS.424 | -
TECA5SI16: isohexadecanoyl-lipoteichoic acid synthesis (n=24), linked, N-acetylglucosamine substituted | Isohexadecanoyllipoteichoic acid (n=24), linked, unsubstituted + 24 UDP-N-acetyl-alpha-D-glucosamine(2-) ⇌ 24 H+ + Isohexadecanoyllipoteichoic acid (n=24), linked, N-acetyl-D-glucosamine + 24 UDP | cytosol | - | g.242544.CDS.424 | -
TECA5SI17: isoheptadecanoyl-lipoteichoic acid synthesis (n=24), linked, N-acetylglucosamine substituted | Isoheptadecanoyllipoteichoic acid (n=24), linked, unsubstituted + 24 UDP-N-acetyl-alpha-D-glucosamine(2-) ⇌ 24 H+ + Isoheptadecanoyllipoteichoic acid (n=24), linked, N-acetyl-D-glucosamine + 24 UDP | cytosol | - | g.242544.CDS.424 | -
UAPGR: UDP-N-acetylenolpyruvoylglucosamine reductase | H+ + NADPH + UDP-N-acetyl-3-O-(1-carboxyvinyl)-D-glucosamine → NADP+ + UDP-N-acetylmuramate | cytosol | 1.3.1.98 | g.242544.CDS.2353 | -
UAMAS: UDP-N-acetylmuramoyl-L-alanine synthetase | L-alanine + ATP + UDP-N-acetylmuramate → ADP + H+ + phosphate + UDP-N-acetylmuramoyl-L-alanine | cytosol | 6.3.2.8 | g.242544.CDS.2179 | -
UAMAGS: UDP-N-acetylmuramoyl-L-alanyl-D-glutamate synthetase | ATP + D-Glutamate + UDP-N-acetylmuramoyl-L-alanine → ADP + H+ + phosphate + UDP-N-acetylmuramoyl-L-alanyl-D-glutamate | cytosol | 6.3.2.9 | g.242544.CDS.2064 | -
UAAGDS: UDP-N-acetylmuramoyl-L-alanyl-D-glutamyl-meso-2,6-diaminopimelate synthetase | meso-2,6-Diaminoheptanedioate + ATP + UDP-N-acetylmuramoyl-L-alanyl-D-glutamate → ADP + H+ + phosphate + UDP-N-acetylmuramoyl-L-alanyl-D-gamma-glutamyl-meso-2,6-diaminopimelate | cytosol | 6.3.2.13 | g.242544.CDS.2483 | -
UGMDDS: UDP-N-acetylmuramoyl-L-alanyl-D-glutamyl-meso-2,6-diaminopimeloyl-D-alanyl-D-alanine synthetase | D-Alanyl-D-alanine + ATP + UDP-N-acetylmuramoyl-L-alanyl-D-gamma-glutamyl-meso-2,6-diaminopimelate → ADP + H+ + phosphate + UDP-N-acetylmuramoyl-L-alanyl-D-glutamyl-meso-2,6-diaminopimeloyl-D-alanyl-D-alanine | cytosol | 6.3.2.10 | g.242544.CDS.2244 | -
PAPPT3: phospho-N-acetylmuramoyl-pentapeptide-transferase (meso-2,6-diaminopimelate) | Undecaprenyl phosphate + UDP-N-acetylmuramoyl-L-alanyl-D-glutamyl-meso-2,6-diaminopimeloyl-D-alanyl-D-alanine → Undecaprenyl-diphospho-N-acetylmuramoyl-L-alanyl-D-glutamyl-meso-2,6-diaminopimeloyl-D-alanyl-D-alanine + UMP | cytosol | 2.7.8.13 | g.242544.CDS.2846 | -
UAGPT3: UDP-N-acetylglucosamine-N-acetylmuramyl-(pentapeptide)pyrophosphoryl-undecaprenol N-acetylglucosamine transferase | UDP-N-acetyl-alpha-D-glucosamine(2-) + Undecaprenyl-diphospho-N-acetylmuramoyl-L-alanyl-D-glutamyl-meso-2,6-diaminopimeloyl-D-alanyl-D-alanine → H+ + Undecaprenyl-diphospho-N-acetylmuramoyl-(N-acetylglucosamine)-L-ala-D-glu-meso-2,6-diaminopimeloyl-D-ala-D-ala + UDP | cytosol | 2.4.1.227 | g.242544.CDS.2306 | -
GLNSP3: glutamine synthetase (uaagmda) | ATP + Ammonium + Undecaprenyl-diphospho-N-acetylmuramoyl-(N-acetylglucosamine)-L-ala-D-glu-meso-2,6-diaminopimeloyl-D-ala-D-ala → ADP + H+ + phosphate + Undecaprenyl-diphospho-N-acetylmuramoyl-(N-acetylglucosamine)-L-alanyl-D-glutaminyl-meso-2,6-diaminopimeloyl-D-alanyl-D-alanine | cytosol | 6.3.1.2 | g.242544.CDS.2372 | -
PEPGLY: Peptidoglycan subunit synthesis | Peptidoglycan polymer (n-1 subunits) + H+ + Undecaprenyl-diphospho-N-acetylmuramoyl-(N-acetylglucosamine)-L-ala-D-glu-meso-2,6-diaminopimeloyl-D-ala-D-ala → Peptidoglycan polymer (n subunits) + CO2 + Undecaprenyl diphosphate | cytosol | - | g.242544.CDS.1206 or g.242544.CDS.3391 | -
UDCPDP: undecaprenyl-diphosphatase | H2O + Undecaprenyl diphosphate → H+ + phosphate + Undecaprenyl phosphate | cytosol | - | g.242544.CDS.3005 or g.242544.CDS.3403 | -
ACGAMT: UDP-N-acetylglucosamine:undecaprenylphosphate N-acetylglucosamine -1-phosphate transferase | UDP-N-acetyl-alpha-D-glucosamine(2-) + Undecaprenyl phosphate → UMP + Undecaprenyl diphospho N-acetyl-glucosamine | cytosol | - | g.242544.CDS.424 | -
PAPPT2: phospho-N-acetylmuramoyl-pentapeptide-transferase (gamma-glutamate) | UDP-N-acetylmuramoyl-L-alanyl-gamma-D-glutamyl-L-lysyl-D-alanyl-D-alanine + Undecaprenyl phosphate → Undecaprenyl-diphospho-N-acetylmuramoyl-L-alanyl-gamma-D-glutamyl-L-lysyl-D-alanyl-D-alanine + UMP | cytosol | 2.7.8.13 | g.242544.CDS.2846 | -
UAGPT2: UDP-N-acetylglucosamine-N-acetylmuramyl-(pentapeptide)pyrophosphoryl-undecaprenol N-acetylglucosamine transferase | Undecaprenyl-diphospho-N-acetylmuramoyl-L-alanyl-gamma-D-glutamyl-L-lysyl-D-alanyl-D-alanine + UDP-N-acetyl-alpha-D-glucosamine(2-) → H+ + Undecaprenyl-diphospho-N-acetylmuramoyl-(N-acetylglucosamine)-L-alanyl-gamma-D-glutamyl-L-lysyl-D-alanyl-D-alanine + UDP | cytosol | 2.4.1.227 | g.242544.CDS.2306 | -
GLNSP2: glutamine synthetase (uaaGgla) | ATP + Ammonium + Undecaprenyl-diphospho-N-acetylmuramoyl-(N-acetylglucosamine)-L-alanyl-gamma-D-glutamyl-L-lysyl-D-alanyl-D-alanine → ADP + H+ + phosphate + Undecaprenyl-diphospho-N-acetylmuramoyl-(N-acetylglucosamine)-L-alanyl-D-isoglutaminyl-L-lysyl-D-alanyl-D-alanine | cytosol | 6.3.1.2, 6.3.5.- | g.242544.CDS.2372 | -
UDCPDPS: Undecaprenyl diphosphate synthase | Farnesyl diphosphate + 8 Isopentenyl diphosphate → 8 Diphosphate + Undecaprenyl diphosphate | cytosol | 2.5.1, 2.5.1.31, 2.5.1. | g.242544.CDS.514 | -
URFGTT | 2-Octaprenyl-6-methoxy-1,4-benzoquinone + S-Adenosyl-L-methionine → 2-Octaprenyl-3-methyl-6-methoxy-1,4-benzoquinone + S-Adenosyl-L-homocysteine + H+ | cytosol | 2.1.1.163, 2.1.1.201 | g.242544.CDS.2693 | -